One subsystem of 1206745.3 (emmamglass/Bacterial_Pathogens_GENRE_Database), a genome-scale metabolic model of Helicobacter cinaedi CCUG 18818 = ATCC BAA-847: 10 reactions and 13 genes.
The model file names no subsystems; reactions are grouped by the subsystem or pathway that their identifiers have in BiGG, VMH, KEGG or MetaCyc, so a group may be only a fragment of its pathway.
Gene identifiers with a prefix, such as hcp:HCN_1895, appear to be sequence matches in KEGG and can belong to other species.

1. ATP:propanoate phosphotransferase, EC 2.7.2.1, 2.7.2.15
   Propionate + ATP <=> ADP + Propionyl phosphate  (cytosol)
   Genes: hcp:HCN_1895

2. PTAALT-RXN, EC 2.3.1.-, 2.3.1.222, 2.3.1.8
   Propionyl-CoA + Phosphate <=> Propionyl phosphate + CoA  (cytosol)
   Genes: hcp:HCN_1896

3. ATP:propanoate adenyltransferase, EC 6.2.1.1, 6.2.1.17
   ATP + Propionate => Propionyladenylate + PPi  (cytosol)
   Genes: hcb:HCBAA847_1787

4. Propionyladenylate:Coa Propionyltransferase, EC 6.2.1.1, 6.2.1.17
   CoA + Propionyladenylate <=> AMP + H+ + Propionyl-CoA  (cytosol)
   Genes: hcb:HCBAA847_1787

5. Propanoyl-Coa:Oxaloacetate C-Propanoyltransferase, EC 2.3.3.5, 4.1.3.31
   H2O + Oxaloacetate + Propionyl-CoA => 2-Methylcitrate + CoA + H+  (cytosol)
   Genes: hcp:HCN_1558

6. 2-Hydroxybutane-1,2,3-tricarboxylate hydro-lyase, EC 4.2.1.79
   2-Methylcitrate <=> H2O + cis-2-Methylaconitate  (cytosol)
   Genes: hcb:HCBAA847_1784

7. 2-Methylisocitrate Dehydratase, EC 4.2.1.99
   cis-2-Methylaconitate + H2O <=> Methylisocitrate  (cytosol)
   Genes: hcb:HCBAA847_1087

8. (2S,3R)-3-Hydroxybutane-1,2,3-tricarboxylate pyruvate-lyase, EC 4.1.3.30
   Methylisocitrate <=> Pyruvate + Succinate  (cytosol)
   Genes: hcb:HCBAA847_1786

9. 2-oxobutanoate:ferredoxin 2-oxidoreductase (CoA-propanoylating), EC 1.2.7.1, 1.2.7.2
   CoA + 2-Oxobutyrate + 2 Oxidizedferredoxin <=> CO2 + H+ + Propionyl-CoA + 2 Reducedferredoxin  (cytosol)
   Genes: hcb:HCBAA847_0406 or mok:Metok_0942 or hcp:HCN_0380 or hcp:HCN_0378 or hcp:HCN_0379

10. 1-Aminocyclopropane-1-Carboxylate Deaminase, EC 3.5.99.7, 4.1.99.4-
   1-Aminocyclopropane-1-carboxylate + H2O <=> NH3 + 2-Oxobutyrate  (cytosol)
   Genes: hcb:HCBAA847_1194

Genes: hcb:HCBAA847_1786, hcp:HCN_1896, hcp:HCN_1558, hcb:HCBAA847_1087, hcb:HCBAA847_0406, mok:Metok_0942, hcp:HCN_0380, hcp:HCN_0378, hcp:HCN_0379, hcb:HCBAA847_1784, hcp:HCN_1895, hcb:HCBAA847_1787, hcb:HCBAA847_1194

Subsystem: Propanoate metabolism